Pseudomonas aeruginosa PAO1 SEED model (ModelSEED/ProjectNotebooks): Reactions with no subsystem (part 3 of 5)
Organism: Pseudomonas aeruginosa PAO1
980 reactions and 554 genes.

478. Glycolate oxidase (rxn08656)
   Glycolate + Menaquinone 8 → Glyoxalate + Menaquinol 8  (cytosol)
   Genes: peg.5350 and peg.5351 and peg.5352

479. glycerol-3-phosphate dehydrogenase (menaquinone-8) (rxn08557), EC 1.1.99.5
   Glycerol-3-phosphate + Menaquinone 8 → Glycerone-phosphate + Menaquinol 8  (cytosol)
   Genes: peg.3025

480. dihydroorotic acid (menaquinone-8) (rxn08336), EC 1.3.3.1
   S-Dihydroorotate + Menaquinone 8 → Orotate + Menaquinol 8  (cytosol)
   Genes: peg.3050

481. Orotidine-5'-phosphate:pyrophosphate phosphoribosyltransferase (rxn01362), EC 2.4.2.10
   PRPP + Orotate → PPi + Orotidylic acid  (cytosol)
   Genes: peg.5328

482. Orotidine-5'-phosphate carboxy-lyase (rxn00710), EC 4.1.1.23
   H+ + Orotidylic acid → CO2 + UMP  (cytosol)
   Genes: peg.2876

483. UDPMurAc(oyl-L-Ala-D-gamma-Glu-L-Lys-D-Ala-D-Ala):undecaprenyl- (rxn03904), EC 2.7.8.13
   Undecaprenylphosphate + UDP-N-acetylmuramoyl-L-alanyl-D-glutamyl-6-carboxy-L-lysyl-D-alanyl- D-alanine ⇌ UMP + Undecaprenyl-diphospho-N-acetylmuramoyl-L-alanyl-D-glutamyl-meso-2-6-diaminopimeloyl-D-alanyl-D-alanine  (cytosol)
   Genes: peg.4415

484. ATP:nucleoside-phosphate phosphotransferase (rxn00119), EC 2.7.4.4
   ATP + UMP ⇌ ADP + UDP  (cytosol)
   Genes: peg.3654

485. UDPMurAc(oyl-L-Ala-D-gamma-Glu-L-Lys-D-Ala-D-Ala):undecaprenyl- (rxn03903), EC 2.7.8.13
   Undecaprenylphosphate + UDPMurAc(oyl-L-Ala-D-gamma-Glu-L-Lys-D-Ala-D-Ala) ⇌ UMP + MurAc(oyl-L-Ala-D-gamma-Glu-L-Lys-D-Ala-D-Ala)-diphospho- undecaprenol  (cytosol)
   Genes: peg.4415

486. UMP transport in via proton symport (rxn05665)
   H+ [extracellular] + UMP [extracellular] ⇌ H+ [cytosol] + UMP [cytosol]
   Genes: BIOLOG GAP FILLING

487. UDP-N-acetylglucosamine-N-acetylmuramyl-(pentapeptide)pyrophosphoryl-undecaprenol N-acetylglucosamine transferase (rxn03933), EC 2.4.1.227
   UDP-N-acetylglucosamine + MurAc(oyl-L-Ala-D-gamma-Glu-L-Lys-D-Ala-D-Ala)-diphospho- undecaprenol ⇌ UDP + Undecaprenyl-diphospho-N-acetylmuramoyl-(N-acetylglucosamine)-L-alanyl-gamma-D-glutamyl-L-lysyl-D-alanyl-D-alanine  (cytosol)
   Genes: peg.4412

488. Undecaprenyl-diphospho-N-acetylmuramoyl-(N-acetylglucosamine)- (rxn03407), EC 6.3.1.2
   ATP + NH3 + Undecaprenyl-diphospho-N-acetylmuramoyl-(N-acetylglucosamine)-L-alanyl-gamma-D-glutamyl-L-lysyl-D-alanyl-D-alanine → ADP + Phosphate + H+ + Undecaprenyl-diphospho-N-acetylmuramoyl-(N-acetylglucosamine)-L-alanyl-D-isoglutaminyl-L-lysyl-D-alanyl-D-alanine  (cytosol)
   Genes: peg.5116

489. UDP-N-acetylglucosamine-N-acetylmuramyl-(pentapeptide)pyrophosphoryl-undecaprenol N-acetylglucosamine transferase (rxn03408), EC 2.4.1.227
   UDP-N-acetylglucosamine + Undecaprenyl-diphospho-N-acetylmuramoyl-L-alanyl-D-glutamyl-meso-2-6-diaminopimeloyl-D-alanyl-D-alanine ⇌ UDP + Undecaprenyl-diphospho-N-acetylmuramoyl--N-acetylglucosamine-L-ala-D-glu-meso-2-6-diaminopimeloyl-D-ala-D-ala  (cytosol)
   Genes: peg.4412

490. Undecaprenyl-diphospho-N-acetylmuramoyl-(N-acetylglucosamine)- (rxn03409), EC 6.3.1.2
   ATP + NH3 + Undecaprenyl-diphospho-N-acetylmuramoyl--N-acetylglucosamine-L-ala-D-glu-meso-2-6-diaminopimeloyl-D-ala-D-ala → ADP + Phosphate + H+ + Undecaprenyl-diphospho-N-acetylmuramoyl-(N-acetylglucosamine)-L-alanyl-D-glutaminyl-meso-2,6-diaminopimeloyl-D-alanyl-D-alanine  (cytosol)
   Genes: peg.5116

491. NADH dehydrogenase (demethylmenaquinone-8 & 0 protons) (rxn08976), EC 1.6.5.3
   NADH + H+ + 2-Demethylmenaquinone 8 → NAD + 2-Demethylmenaquinol 8  (cytosol)
   Genes: peg.2691 or peg.4538

492. Glycolate oxidase (rxn08657)
   Glycolate + 2-Demethylmenaquinone 8 → Glyoxalate + 2-Demethylmenaquinol 8  (cytosol)
   Genes: peg.5350 and peg.5351 and peg.5352

493. S-adenosylmethione:2-demethylmenaquinone methyltransferase (rxn10094)
   S-Adenosyl-L-methionine + 2-Demethylmenaquinone 8 → S-Adenosyl-homocysteine + H+ + Menaquinone 8  (cytosol)
   Genes: peg.5060

494. Methyltransferase (rxn11944), EC 2.1.1.-
   S-Adenosyl-homocysteine + H+ + 5-Methyltetrahydropteroyltri-L-glutamate ⇌ S-Adenosyl-L-methionine + Tetrahydropteroyltri-L-glutamate  (cytosol)
   Genes: peg.1927

495. Biotin synthase (rxn08180), EC 2.8.1.6
   S-Adenosyl-L-methionine + S + Dethiobiotin → L-Methionine + H+ + BIOT + 5'-Deoxyadenosine  (cytosol)
   Genes: peg.501

496. 3-demethylubiquinone-9 3-o-methyltransferase (rxn11946), EC 2.1.1.64
   S-Adenosyl-L-methionine + 2-Octaprenyl-3-methyl-5-hydroxy-6-methoxy-1,4-benzoquinone ⇌ S-Adenosyl-homocysteine + Ubiquinone-8  (cytosol)
   Genes: peg.3171

497. Phosphatidylglycerol synthase (n-C18:1) (rxn09114), EC 2.7.8.5
   Glycerol-3-phosphate + CDP-1,2-dioctadec-11-enoylglycerol ⇌ CMP + Phosphatidylglycerophosphate dioctadec-11-enoyl  (cytosol)
   Genes: peg.2541 or peg.2584

498. phosphatidylglycerol phosphate phosphatase (n-C18:1) (rxn09107), EC 3.1.3.27
   H2O + Phosphatidylglycerophosphate dioctadec-11-enoyl → Phosphate + H+ + Phosphatidylglycerol dioctadec-11-enoyl  (cytosol)
   Genes: peg.4049

499. Lysophospholipase L2 (2-acylglycerophosphotidate, n-C12:0) (rxn08817), EC 3.1.1.5
   H2O + 2-dodecanoyl-sn-glycerol 3-phosphate ⇌ H+ + Glycerol-3-phosphate + ddca  (cytosol)
   Genes: peg.309 or peg.3301

500. glycerol-3-phosphate acyltransferase (C16:1) (rxn08550), EC 2.3.1.15
   Glycerol-3-phosphate + Hexadecenoyl-ACP → ACP + 1-hexadec-9-enoyl-sn-glycerol 3-phosphate  (cytosol)
   Genes: (peg.2969 and peg.582) or peg.3673

501. 1-hexadec-7-enoyl-sn-glycerol 3-phosphate O-acyltransferase (n-C16:1) (rxn08087), EC 2.3.1.51
   Hexadecenoyl-ACP + 1-hexadec-9-enoyl-sn-glycerol 3-phosphate → ACP + 1,2-dihexadec-9-enoyl-sn-glycerol 3-phosphate  (cytosol)
   Genes: peg.2537 or peg.5

502. diacylglycerol kinase (n-C16:1) (rxn08298), EC 2.7.1.107
   ATP + 1,2-Diacyl-sn-glycerol dihexadec-9-enoyl ⇌ ADP + 1,2-dihexadec-9-enoyl-sn-glycerol 3-phosphate  (cytosol)
   Genes: peg.3603

503. CDP-diacylglycerol synthetase (n-C16:1) (rxn08310), EC 2.7.7.41
   CTP + 1,2-dihexadec-9-enoyl-sn-glycerol 3-phosphate ⇌ PPi + CDP-1,2-dihexadec-9-enoylglycerol  (cytosol)
   Genes: peg.2536 or peg.3651

504. Phosphatidylserine syntase (n-C16:1) (rxn09209), EC 2.7.8.8
   L-Serine + CDP-1,2-dihexadec-9-enoylglycerol → CMP + H+ + phosphatidylserine dihexadec-9-enoyl  (cytosol)
   Genes: peg.4691

505. Phosphatidylserine decarboxylase (n-C16:1) (rxn09201), EC 4.1.1.65
   2 H+ + phosphatidylserine dihexadec-9-enoyl ⇌ CO2 + phosphatidylethanolamine dihexadec-9enoyl  (cytosol)
   Genes: peg.4954

506. Lysophospholipase L2 (2-acylglycerophosphotidate, n-C16:1) (rxn08821), EC 3.1.1.5
   H2O + 2-hexadec-9-enoyl-sn-glycerol 3-phosphate ⇌ H+ + Glycerol-3-phosphate + hexadecenoate  (cytosol)
   Genes: peg.309 or peg.3301

507. Lysophospholipase L1 (2-acylglycerophosphotidate, n-C18:1) (periplasm) (rxn08802), EC 3.1.1.5
   H2O + 1-octadec-11-enoyl-sn-glycerol 3-phosphate ⇌ H+ + Glycerol-3-phosphate + octadecenoate  (cytosol)
   Genes: peg.309 or peg.3301

508. glycerol-3-phosphate acyltransferase (C18:1) (rxn08552), EC 2.3.1.15
   Glycerol-3-phosphate + Octadecenoyl-ACP → ACP + 1-octadec-11-enoyl-sn-glycerol 3-phosphate  (cytosol)
   Genes: (peg.2969 and peg.582) or peg.3673

509. 1-octadec-7-enoyl-sn-glycerol 3-phosphate O-acyltransferase (n-C18:1) (rxn08089), EC 2.3.1.51
   Octadecenoyl-ACP + 1-octadec-11-enoyl-sn-glycerol 3-phosphate → ACP + 1,2-dioctadec-11-enoyl-sn-glycerol 3-phosphate  (cytosol)
   Genes: peg.2537 or peg.5

510. CDP-diacylglycerol synthetase (n-C18:1) (rxn08312), EC 2.7.7.41
   CTP + 1,2-dioctadec-11-enoyl-sn-glycerol 3-phosphate ⇌ PPi + CDP-1,2-dioctadec-11-enoylglycerol  (cytosol)
   Genes: peg.2536 or peg.3651

511. Phosphatidylserine syntase (n-C18:1) (rxn09211), EC 2.7.8.8
   L-Serine + CDP-1,2-dioctadec-11-enoylglycerol → CMP + H+ + phosphatidylserine dioctadec-11-enoyl  (cytosol)
   Genes: peg.4691

512. Phosphatidylserine decarboxylase (n-C18:1) (rxn09203), EC 4.1.1.65
   2 H+ + phosphatidylserine dioctadec-11-enoyl ⇌ CO2 + phosphatidylethanolamine dioctadec-11-enoyl  (cytosol)
   Genes: peg.4954

513. diacylglycerol kinase (n-C18:1) (rxn08300), EC 2.7.1.107
   ATP + 1,2-Diacyl-sn-glycerol dioctadec-11-enoyl ⇌ ADP + 1,2-dioctadec-11-enoyl-sn-glycerol 3-phosphate  (cytosol)
   Genes: peg.3603

514. Lysophospholipase L1 (2-acylglycerophosphoglycerol, n-C18:1) (periplasm) (rxn08816), EC 3.1.1.5
   H2O + 1-Acyl-sn-glycero-3-phosphoglycerol octadec-11-enoyl ⇌ H+ + Glycerophosphoglycerol + octadecenoate  (cytosol)
   Genes: peg.309 or peg.3301

515. Lysophospholipase L1 (2-acylglycerophosphoglycerol, n-C16:1) (periplasm) (rxn08814), EC 3.1.1.5
   H2O + 1-Acyl-sn-glycero-3-phosphoglycerol hexadec-9-enoyl ⇌ H+ + Glycerophosphoglycerol + hexadecenoate  (cytosol)
   Genes: peg.309 or peg.3301

516. Lysophospholipase L2 (2-acylglycerophosphoglycerol, n-C12:0) (rxn08845), EC 3.1.1.5
   H2O + 2-Acyl-sn-glycero-3-phosphoglycerol dodecanoyl ⇌ H+ + ddca + Glycerophosphoglycerol  (cytosol)
   Genes: peg.309 or peg.3301

517. Lysophospholipase L2 (2-acylglycerophosphoethanolamine, n-C12:0) (rxn08838), EC 3.1.1.5
   H2O + 2-Acyl-sn-glycero-3-phosphoethanolamine dodecanoyl ⇌ H+ + Glycerophosphoethanolamine + ddca  (cytosol)
   Genes: peg.309 or peg.3301

518. Lysophospholipase L2 (2-acylglycerophosphoethanolamine, n-C16:0) (rxn08841), EC 3.1.1.5
   H2O + 2-Acyl-sn-glycero-3-phosphoethanolamine (n-C16:0) ⇌ H+ + Palmitate + Glycerophosphoethanolamine  (cytosol)
   Genes: peg.309 or peg.3301

519. Hexadecanoate transport via proton symport (rxn10162)
   H+ [extracellular] + Palmitate [extracellular] ⇌ H+ [cytosol] + Palmitate [cytosol]
   Genes: peg.1289 or peg.1765 or peg.4589

520. Lysophospholipase L2 (2-acylglycerophosphoglycerol, n-C16:0) (rxn08848), EC 3.1.1.5
   H2O + 2-Acyl-sn-glycero-3-phosphoglycerol hexadecanoyl ⇌ H+ + Palmitate + Glycerophosphoglycerol  (cytosol)
   Genes: peg.309 or peg.3301

521. Lysophospholipase L2 (2-acylglycerophosphoglycerol, n-C16:1) (rxn08849), EC 3.1.1.5
   H2O + 2-Acyl-sn-glycero-3-phosphoglycerol hexadec-9-enoyl ⇌ H+ + Glycerophosphoglycerol + hexadecenoate  (cytosol)
   Genes: peg.309 or peg.3301

522. Lysophospholipase L2 (2-acylglycerophosphoglycerol, n-C14:1) (rxn08847), EC 3.1.1.5
   H2O + 2-Acyl-sn-glycero-3-phosphoglycerol tetradec-7-enoyl ⇌ H+ + Glycerophosphoglycerol + tetradecenoate  (cytosol)
   Genes: peg.309 or peg.3301

523. Lysophospholipase L1 (2-acylglycerophosphoglycerol, n-C14:1) (periplasm) (rxn08812), EC 3.1.1.5
   H2O + 1-Acyl-sn-glycero-3-phosphoglycerol tetradec-7-enoyl ⇌ H+ + Glycerophosphoglycerol + tetradecenoate  (cytosol)
   Genes: peg.309 or peg.3301

524. Lysophospholipase L1 (2-acylglycerophosphoglycerol, n-C14:0) (periplasm) (rxn08811), EC 3.1.1.5
   H2O + 1-Acyl-sn-glycero-3-phosphoglycerol tetradecanoyl ⇌ H+ + Glycerophosphoglycerol + Myristic acid  (cytosol)
   Genes: peg.309 or peg.3301

525. Lysophospholipase L1 (2-acylglycerophosphoglycerol, n-C18:0) (periplasm) (rxn10370), EC 3.1.1.5
   H2O + 1-Acyl-sn-glycero-3-phosphoglycerol octadecanoyl ⇌ H+ + Glycerophosphoglycerol + ocdca_C18H35O2  (cytosol)
   Genes: peg.309 or peg.3301

526. Lysophospholipase L1 (2-acylglycerophosphoglycerol, n-C18:0) (periplasm) (rxn08815), EC 3.1.1.5
   H2O + 1-Acyl-sn-glycero-3-phosphoglycerol octadecanoyl ⇌ H+ + ocdca + Glycerophosphoglycerol  (cytosol)
   Genes: peg.309 or peg.3301

527. Octadecanoate transport via proton symport (rxn10161)
   H+ [extracellular] + ocdca [extracellular] ⇌ H+ [cytosol] + ocdca [cytosol]
   Genes: peg.1289 or peg.1765 or peg.4589

528. fatty-acid--CoA ligase (octadecanoate) (rxn09449), EC 6.2.1.3
   ATP + CoA + H+ + ocdca → PPi + AMP + strcoa  (cytosol)
   Genes: peg.1618 or peg.2557 or (peg.3299 and peg.3300) or peg.3859

529. Lysophospholipase L2 (2-acylglycerophosphoethanolamine, n-C18:0) (rxn08843), EC 3.1.1.5
   H2O + 2-Acyl-sn-glycero-3-phosphoethanolamine (n-C18:0) ⇌ H+ + Glycerophosphoethanolamine + ocdca  (cytosol)
   Genes: peg.309 or peg.3301

530. Lysophospholipase L1 (2-acylglycerophosphoethanolamine, n-C14:0) (periplasm) (rxn08804), EC 3.1.1.5
   H2O + 1-Acyl-sn-glycero-3-phosphoethanolamine tetradecanoyl ⇌ H+ + Glycerophosphoethanolamine + Myristic acid  (cytosol)
   Genes: peg.309 or peg.3301

531. Lysophospholipase L2 (2-acylglycerophosphoethanolamine, n-C14:0) (rxn08839), EC 3.1.1.5
   H2O + 2-Acyl-sn-glycero-3-phosphoethanolamine tetradecanoyl ⇌ H+ + Glycerophosphoethanolamine + Myristic acid  (cytosol)
   Genes: peg.309 or peg.3301

532. fatty-acid--CoA ligase (tetradecanoate) (rxn05736), EC 6.2.1.3
   ATP + CoA + H+ + Myristic acid → PPi + AMP + Myristoyl-CoA  (cytosol)
   Genes: peg.1618 or peg.2557 or (peg.3299 and peg.3300) or peg.3859

533. Lysophospholipase L2 (2-acylglycerophosphoglycerol, n-C14:0) (rxn08846), EC 3.1.1.5
   H2O + 2-Acyl-sn-glycero-3-phosphoglycerol tetradecanoyl ⇌ H+ + Glycerophosphoglycerol + Myristic acid  (cytosol)
   Genes: peg.309 or peg.3301

534. Lysophospholipase L2 (2-acylglycerophosphoglycerol, n-C18:0) (rxn08850), EC 3.1.1.5
   H2O + 2-Acyl-sn-glycero-3-phosphoglycerol octadecanoyl ⇌ H+ + ocdca + Glycerophosphoglycerol  (cytosol)
   Genes: peg.309 or peg.3301

535. Tetradecanoate transport via proton symport (rxn10163)
   H+ [extracellular] + Myristic acid [extracellular] ⇌ H+ [cytosol] + Myristic acid [cytosol]
   Genes: peg.1289 or peg.1765 or peg.4589

536. fatty-acid--CoA ligase (hexadecenoate), peroxisomal (rxn09450), EC 6.2.1.3
   ATP + CoA + H+ + hexadecenoate → PPi + AMP + Hexadecenoyl-CoA  (cytosol)
   Genes: peg.1618 or peg.2557 or (peg.3299 and peg.3300) or peg.3859

537. fatty-acid--CoA ligase (octadecenoate) (rxn09448), EC 6.2.1.3
   ATP + CoA + H+ + octadecenoate → PPi + AMP + Octadecenoyl-CoA  (cytosol)
   Genes: peg.1618 or peg.2557 or (peg.3299 and peg.3300) or peg.3859

538. 4-methyl-3-oxo-hexanoyl-ACP:NADP+ oxidoreductase (rxn05360), EC 1.1.1.0
   NADPH + H+ + 4-methyl-3-oxo-hexanoyl-ACP ⇌ NADP + 4-methyl-3-hydroxy-hexanoyl-ACP  (cytosol)
   Genes: peg.2967 or peg.4784

539. 4-methyl-3-hydroxy-hexanoyl-ACP hydro-lyase (rxn05361), EC 4.2.1.0
   4-methyl-3-hydroxy-hexanoyl-ACP ⇌ H2O + 4-methyl-trans-hex-2-enoyl-ACP  (cytosol)
   Genes: peg.3645

540. 4-methyl-trans-hex-2-enoyl-ACP:NAD+ oxidoreductase (A-specific) (rxn05433), EC 1.3.1.0
   NADH + H+ + 4-methyl-trans-hex-2-enoyl-ACP → NAD + 4-methyl-hexanoyl-ACP  (cytosol)
   Genes: peg.1807

541. 4-methyl-hexanoyl-ACP:malonyl-[acyl-carrier-protein] C-acyltransferase (decarboxylating) (rxn05363), EC 2.3.1.0
   H+ + Malonyl-acyl-carrierprotein- + 4-methyl-hexanoyl-ACP → CO2 + ACP + 6-methyl-3-oxo-octanoyl-ACP  (cytosol)
   Genes: peg.2965

542. 6-methyl-3-oxo-octanoyl-ACP:NADP+ oxidoreductase (rxn05364), EC 1.1.1.0
   NADPH + H+ + 6-methyl-3-oxo-octanoyl-ACP ⇌ NADP + 6-methyl-3-hydroxy-octanoyl-ACP  (cytosol)
   Genes: peg.2967 or peg.4784

543. 6-methyl-3-hydroxy-octanoyl-ACP hydro-lyase (rxn05365), EC 4.2.1.0
   6-methyl-3-hydroxy-octanoyl-ACP ⇌ H2O + 6-methyl-trans-oct-2-enoyl-ACP  (cytosol)
   Genes: peg.3645

544. 6-methyl-trans-oct-2-enoyl-ACP:NAD+ oxidoreductase (A-specific) (rxn05434), EC 1.3.1.0
   NADH + H+ + 6-methyl-trans-oct-2-enoyl-ACP → NAD + 6-methyl-octanoyl-ACP  (cytosol)
   Genes: peg.1807

545. 6-methyl-octanoyl-ACP:malonyl-[acyl-carrier-protein] C-acyltransferase (decarboxylating) (rxn05367), EC 2.3.1.0
   H+ + Malonyl-acyl-carrierprotein- + 6-methyl-octanoyl-ACP → CO2 + ACP + 8-methyl-3-oxo-decanoyl-ACP  (cytosol)
   Genes: peg.2965

546. 8-methyl-3-oxo-decanoyl-ACP:NADP+ oxidoreductase (rxn05368), EC 1.1.1.0
   NADPH + H+ + 8-methyl-3-oxo-decanoyl-ACP ⇌ NADP + 8-methyl-3-hydroxy-decanoyl-ACP  (cytosol)
   Genes: peg.2967 or peg.4784

547. 8-methyl-3-hydroxy-decanoyl-ACP hydro-lyase (rxn05369), EC 4.2.1.0
   8-methyl-3-hydroxy-decanoyl-ACP ⇌ H2O + 8-methyl-trans-dec-2-enoyl-ACP  (cytosol)
   Genes: peg.3645

548. 8-methyl-trans-dec-2-enoyl-ACP:NAD+ oxidoreductase (A-specific) (rxn05435), EC 1.3.1.0
   NADH + H+ + 8-methyl-trans-dec-2-enoyl-ACP → NAD + 8-methyl-decanoyl-ACP  (cytosol)
   Genes: peg.1807

549. 8-methyl-decanoyl-ACP:malonyl-[acyl-carrier-protein] C-acyltransferase (decarboxylating) (rxn05371), EC 2.3.1.0
   H+ + Malonyl-acyl-carrierprotein- + 8-methyl-decanoyl-ACP → CO2 + ACP + 10-methyl-3-oxo-dodecanoyl-ACP  (cytosol)
   Genes: peg.2965

550. 10-methyl-3-oxo-dodecanoyl-ACP:NADP+ oxidoreductase (rxn05372), EC 1.1.1.0
   NADPH + H+ + 10-methyl-3-oxo-dodecanoyl-ACP ⇌ NADP + 10-methyl-3-hydroxy-dodecanoyl-ACP  (cytosol)
   Genes: peg.2967 or peg.4784

551. 10-methyl-3-hydroxy-dodecanoyl-ACP hydro-lyase (rxn05373), EC 4.2.1.0
   10-methyl-3-hydroxy-dodecanoyl-ACP ⇌ H2O + 10-methyl-trans-dodec-2-enoyl-ACP  (cytosol)
   Genes: peg.3645

552. 10-methyl-trans-dodec-2-enoyl-ACP:NAD+ oxidoreductase (A-specific) (rxn05436), EC 1.3.1.0
   NADH + H+ + 10-methyl-trans-dodec-2-enoyl-ACP → NAD + 10-methyl-dodecanoyl-ACP  (cytosol)
   Genes: peg.1807

553. 10-methyl-dodecanoyl-ACP:malonyl-[acyl-carrier-protein] C-acyltransferase (decarboxylating) (rxn05375), EC 2.3.1.0
   H+ + Malonyl-acyl-carrierprotein- + 10-methyl-dodecanoyl-ACP → CO2 + ACP + 12-methyl-3-oxo-tetra-decanoyl-ACP  (cytosol)
   Genes: peg.2965

554. 12-methyl-3-oxo-tetra-decanoyl-ACP:NADP+ oxidoreductase (rxn05376), EC 1.1.1.0
   NADPH + H+ + 12-methyl-3-oxo-tetra-decanoyl-ACP ⇌ NADP + 12-methyl-3-hydroxy-tetra-decanoyl-ACP  (cytosol)
   Genes: peg.2967 or peg.4784

555. 12-methyl-3-hydroxy-tetra-decanoyl-ACP hydro-lyase (rxn05377), EC 4.2.1.0
   12-methyl-3-hydroxy-tetra-decanoyl-ACP ⇌ H2O + 12-methyl-trans-tetra-dec-2-enoyl-ACP  (cytosol)
   Genes: peg.3645

556. 12-methyl-trans-tetra-dec-2-enoyl-ACP:NAD+ oxidoreductase (A-specific) (rxn05437), EC 1.3.1.0
   NADH + H+ + 12-methyl-trans-tetra-dec-2-enoyl-ACP → NAD + 12-methyl-tetra-decanoyl-ACP  (cytosol)
   Genes: peg.1807

557. 12-methyl-tetra-decanoyl-ACP:malonyl-[acyl-carrier-protein] C-acyltransferase (decarboxylating) (rxn05379), EC 2.3.1.0
   H+ + Malonyl-acyl-carrierprotein- + 12-methyl-tetra-decanoyl-ACP → CO2 + ACP + 14-methyl-3-oxo-hexa-decanoyl-ACP  (cytosol)
   Genes: peg.2965

558. 14-methyl-3-oxo-hexa-decanoyl-ACP:NADP+ oxidoreductase (rxn05380), EC 1.1.1.0
   NADPH + H+ + 14-methyl-3-oxo-hexa-decanoyl-ACP ⇌ NADP + 14-methyl-3-hydroxy-hexa-decanoyl-ACP  (cytosol)
   Genes: peg.2967 or peg.4784

559. 14-methyl-3-hydroxy-hexa-decanoyl-ACP hydro-lyase (rxn05381), EC 4.2.1.0
   14-methyl-3-hydroxy-hexa-decanoyl-ACP ⇌ H2O + 14-methyl-trans-hexa-dec-2-enoyl-ACP  (cytosol)
   Genes: peg.3645

560. 14-methyl-trans-hexa-dec-2-enoyl-ACP:NAD+ oxidoreductase (A-specific) (rxn05438), EC 1.3.1.0
   NADH + H+ + 14-methyl-trans-hexa-dec-2-enoyl-ACP → NAD + 14-methyl-hexa-decanoyl-ACP  (cytosol)
   Genes: peg.1807

561. palmitoyl-1-acylglycerol-3-phosphate O-acyltransferase (rxn10211), EC 2.3.1.51
   Palmitoyl-CoA + 1-hexadecanoyl-sn-glycerol 3-phosphate → CoA + 1,2-dihexadecanoyl-sn-glycerol 3-phosphate  (cytosol)
   Genes: peg.2537 or peg.5

562. diacylglycerol kinase (n-C16:0) (rxn08297), EC 2.7.1.107
   ATP + 1,2-Diacyl-sn-glycerol dihexadecanoyl ⇌ ADP + 1,2-dihexadecanoyl-sn-glycerol 3-phosphate  (cytosol)
   Genes: peg.3603

563. CDP-diacylglycerol synthetase (n-C16:0) (rxn08309), EC 2.7.7.41
   CTP + 1,2-dihexadecanoyl-sn-glycerol 3-phosphate ⇌ PPi + CDP-1,2-dihexadecanoylglycerol  (cytosol)
   Genes: peg.2536 or peg.3651

564. Phosphatidylserine syntase (n-C16:0) (rxn09208), EC 2.7.8.8
   L-Serine + CDP-1,2-dihexadecanoylglycerol → CMP + H+ + phosphatidylserine dihexadecanoyl  (cytosol)
   Genes: peg.4691

565. Phosphatidylserine decarboxylase (n-C16:0) (rxn09200), EC 4.1.1.65
   2 H+ + phosphatidylserine dihexadecanoyl ⇌ CO2 + phosphatidylethanolamine dihexadecanoyl  (cytosol)
   Genes: peg.4954

566. 1-hexadecanoyl-sn-glycerol 3-phosphate O-acyltransferase (n-C16:0) (rxn08086), EC 2.3.1.51
   Palmitoyl-ACP + 1-hexadecanoyl-sn-glycerol 3-phosphate → ACP + 1,2-dihexadecanoyl-sn-glycerol 3-phosphate  (cytosol)
   Genes: peg.2537 or peg.5

567. 1-tetradecanoyl-sn-glycerol 3-phosphate O-acyltransferase (n-C14:0) (rxn08084), EC 2.3.1.51
   Myristoyl-ACP + 1-tetradecanoyl-sn-glycerol 3-phosphate → ACP + 1,2-ditetradecanoyl-sn-glycerol 3-phosphate  (cytosol)
   Genes: peg.2537 or peg.5

568. 5-methyl-3-oxo-hexanoyl-ACP:NADP+ oxidoreductase (rxn05385), EC 1.1.1.0
   NADPH + H+ + 5-methyl-3-oxo-hexanoyl-ACP ⇌ NADP + 5-methyl-3-hydroxy-hexanoyl-ACP  (cytosol)
   Genes: peg.2967 or peg.4784

569. 5-methyl-3-hydroxy-hexanoyl-ACP hydro-lyase (rxn05386), EC 4.2.1.0
   5-methyl-3-hydroxy-hexanoyl-ACP ⇌ H2O + 5-methyl-trans-hex-2-enoyl-ACP  (cytosol)
   Genes: peg.3645

570. 5-methyl-trans-hex-2-enoyl-ACP:NAD+ oxidoreductase (A-specific) (rxn05439), EC 1.3.1.0
   NADH + H+ + 5-methyl-trans-hex-2-enoyl-ACP → NAD + 5-methyl-hexanoyl-ACP  (cytosol)
   Genes: peg.1807

571. 5-methyl-hexanoyl-ACP:malonyl-[acyl-carrier-protein] C-acyltransferase (decarboxylating) (rxn05388), EC 2.3.1.0
   H+ + Malonyl-acyl-carrierprotein- + 5-methyl-hexanoyl-ACP → CO2 + ACP + 7-methyl-3-oxo-octanoyl-ACP  (cytosol)
   Genes: peg.2965

572. 7-methyl-3-oxo-octanoyl-ACP:NADP+ oxidoreductase (rxn05389), EC 1.1.1.0
   NADPH + H+ + 7-methyl-3-oxo-octanoyl-ACP ⇌ NADP + 7-methyl-3-hydroxy-octanoyl-ACP  (cytosol)
   Genes: peg.2967 or peg.4784

573. 7-methyl-3-hydroxy-octanoyl-ACP hydro-lyase (rxn05390), EC 4.2.1.0
   7-methyl-3-hydroxy-octanoyl-ACP ⇌ H2O + 7-methyl-trans-oct-2-enoyl-ACP  (cytosol)
   Genes: peg.3645

574. 7-methyl-trans-oct-2-enoyl-ACP:NAD+ oxidoreductase (A-specific) (rxn05440), EC 1.3.1.0
   NADH + H+ + 7-methyl-trans-oct-2-enoyl-ACP → NAD + 7-methyl-octanoyl-ACP  (cytosol)
   Genes: peg.1807

575. 7-methyl-octanoyl-ACP:malonyl-[acyl-carrier-protein] C-acyltransferase (decarboxylating) (rxn05392), EC 2.3.1.0
   H+ + Malonyl-acyl-carrierprotein- + 7-methyl-octanoyl-ACP → CO2 + ACP + 9-methyl-3-oxo-decanoyl-ACP  (cytosol)
   Genes: peg.2965

576. 9-methyl-3-oxo-decanoyl-ACP:NADP+ oxidoreductase (rxn05393), EC 1.1.1.0
   NADPH + H+ + 9-methyl-3-oxo-decanoyl-ACP ⇌ NADP + 9-methyl-3-hydroxy-decanoyl-ACP  (cytosol)
   Genes: peg.2967 or peg.4784

577. 9-methyl-3-hydroxy-decanoyl-ACP hydro-lyase (rxn05394), EC 4.2.1.0
   9-methyl-3-hydroxy-decanoyl-ACP ⇌ H2O + 9-methyl-trans-dec-2-enoyl-ACP  (cytosol)
   Genes: peg.3645

578. 9-methyl-trans-dec-2-enoyl-ACP:NAD+ oxidoreductase (A-specific) (rxn05441), EC 1.3.1.0
   NADH + H+ + 9-methyl-trans-dec-2-enoyl-ACP → NAD + 9-methyl-decanoyl-ACP  (cytosol)
   Genes: peg.1807

579. 9-methyl-decanoyl-ACP:malonyl-[acyl-carrier-protein] C-acyltransferase (decarboxylating) (rxn05396), EC 2.3.1.0
   H+ + Malonyl-acyl-carrierprotein- + 9-methyl-decanoyl-ACP → CO2 + ACP + 11-methyl-3-oxo-dodecanoyl-ACP  (cytosol)
   Genes: peg.2965

580. 11-methyl-3-oxo-dodecanoyl-ACP:NADP+ oxidoreductase (rxn05397), EC 1.1.1.0
   NADPH + H+ + 11-methyl-3-oxo-dodecanoyl-ACP ⇌ NADP + 11-methyl-3-hydroxy-dodecanoyl-ACP  (cytosol)
   Genes: peg.2967 or peg.4784

581. 11-methyl-3-hydroxy-dodecanoyl-ACP hydro-lyase (rxn05398), EC 4.2.1.0
   11-methyl-3-hydroxy-dodecanoyl-ACP ⇌ H2O + 11-methyl-trans-dodec-2-enoyl-ACP  (cytosol)
   Genes: peg.3645

582. 11-methyl-trans-dodec-2-enoyl-ACP:NAD+ oxidoreductase (A-specific) (rxn05442), EC 1.3.1.0
   NADH + H+ + 11-methyl-trans-dodec-2-enoyl-ACP → NAD + 11-methyl-dodecanoyl-ACP  (cytosol)
   Genes: peg.1807

583. 11-methyl-dodecanoyl-ACP:malonyl-[acyl-carrier-protein] C-acyltransferase (decarboxylating) (rxn05400), EC 2.3.1.0
   H+ + Malonyl-acyl-carrierprotein- + 11-methyl-dodecanoyl-ACP → CO2 + ACP + 13-methyl-3-oxo-tetra-decanoyl-ACP  (cytosol)
   Genes: peg.2965

584. 13-methyl-3-oxo-tetra-decanoyl-ACP:NADP+ oxidoreductase (rxn05401), EC 1.1.1.0
   NADPH + H+ + 13-methyl-3-oxo-tetra-decanoyl-ACP ⇌ NADP + 13-methyl-3-hydroxy-tetra-decanoyl-ACP  (cytosol)
   Genes: peg.2967 or peg.4784

585. 13-methyl-3-hydroxy-tetra-decanoyl-ACP hydro-lyase (rxn05402), EC 4.2.1.0
   13-methyl-3-hydroxy-tetra-decanoyl-ACP ⇌ H2O + 13-methyl-trans-tetra-dec-2-enoyl-ACP  (cytosol)
   Genes: peg.3645

586. 13-methyl-trans-tetra-dec-2-enoyl-ACP:NAD+ oxidoreductase (A-specific) (rxn05443), EC 1.3.1.0
   NADH + H+ + 13-methyl-trans-tetra-dec-2-enoyl-ACP → NAD + 13-methyl-tetra-decanoyl-ACP  (cytosol)
   Genes: peg.1807

587. 13-methyl-tetra-decanoyl-ACP:malonyl-[acyl-carrier-protein] C-acyltransferase (decarboxylating) (rxn05404), EC 2.3.1.0
   H+ + Malonyl-acyl-carrierprotein- + 13-methyl-tetra-decanoyl-ACP → CO2 + ACP + 15-methyl-3-oxo-hexa-decanoyl-ACP  (cytosol)
   Genes: peg.2965

588. 15-methyl-3-oxo-hexa-decanoyl-ACP:NADP+ oxidoreductase (rxn05405), EC 1.1.1.0
   NADPH + H+ + 15-methyl-3-oxo-hexa-decanoyl-ACP ⇌ NADP + 15-methyl-3-hydroxy-hexa-decanoyl-ACP  (cytosol)
   Genes: peg.2967 or peg.4784

589. 15-methyl-3-hydroxy-hexa-decanoyl-ACP hydro-lyase (rxn05406), EC 4.2.1.0
   15-methyl-3-hydroxy-hexa-decanoyl-ACP ⇌ H2O + 15-methyl-trans-hexa-dec-2-enoyl-ACP  (cytosol)
   Genes: peg.3645

590. 15-methyl-trans-hexa-dec-2-enoyl-ACP:NAD+ oxidoreductase (A-specific) (rxn05444), EC 1.3.1.0
   NADH + H+ + 15-methyl-trans-hexa-dec-2-enoyl-ACP → NAD + 15-methyl-hexa-decanoyl-ACP  (cytosol)
   Genes: peg.1807

591. 4-methyl-3-oxo-pentanoyl-ACP:NADP+ oxidoreductase (rxn05410), EC 1.1.1.0
   NADPH + H+ + 4-methyl-3-oxo-pentanoyl-ACP ⇌ NADP + 4-methyl-3-hydroxy-pentanoyl-ACP  (cytosol)
   Genes: peg.2967 or peg.4784

592. 4-methyl-3-hydroxy-pentanoyl-ACP hydro-lyase (rxn05411), EC 4.2.1.0
   4-methyl-3-hydroxy-pentanoyl-ACP ⇌ H2O + 4-methyl-trans-pent-2-enoyl-ACP  (cytosol)
   Genes: peg.3645

593. 4-methyl-trans-pent-2-enoyl-ACP:NAD+ oxidoreductase (A-specific) (rxn05445), EC 1.3.1.0
   NADH + H+ + 4-methyl-trans-pent-2-enoyl-ACP → NAD + 4-methyl-pentanoyl-ACP  (cytosol)
   Genes: peg.1807

594. 4-methyl-pentanoyl-ACP:malonyl-[acyl-carrier-protein] C-acyltransferase (decarboxylating) (rxn05413), EC 2.3.1.0
   H+ + Malonyl-acyl-carrierprotein- + 4-methyl-pentanoyl-ACP → CO2 + ACP + 6-methyl-3-oxo-heptanoyl-ACP  (cytosol)
   Genes: peg.2965

595. 6-methyl-3-oxo-heptanoyl-ACP:NADP+ oxidoreductase (rxn05414), EC 1.1.1.0
   NADPH + H+ + 6-methyl-3-oxo-heptanoyl-ACP ⇌ NADP + 6-methyl-3-hydroxy-heptanoyl-ACP  (cytosol)
   Genes: peg.2967 or peg.4784

596. 6-methyl-3-hydroxy-heptanoyl-ACP hydro-lyase (rxn05415), EC 4.2.1.0
   6-methyl-3-hydroxy-heptanoyl-ACP ⇌ H2O + 6-methyl-trans-hept-2-enoyl-ACP  (cytosol)
   Genes: peg.3645

597. 6-methyl-trans-hept-2-enoyl-ACP:NAD+ oxidoreductase (A-specific) (rxn05446), EC 1.3.1.0
   NADH + H+ + 6-methyl-trans-hept-2-enoyl-ACP → NAD + 6-methyl-heptanoyl-ACP  (cytosol)
   Genes: peg.1807

598. 6-methyl-heptanoyl-ACP:malonyl-[acyl-carrier-protein] C-acyltransferase (decarboxylating) (rxn05417), EC 2.3.1.0
   H+ + Malonyl-acyl-carrierprotein- + 6-methyl-heptanoyl-ACP → CO2 + ACP + 8-methyl-3-oxo-nonanoyl-ACP  (cytosol)
   Genes: peg.2965

599. 8-methyl-3-oxo-nonanoyl-ACP:NADP+ oxidoreductase (rxn05418), EC 1.1.1.0
   NADPH + H+ + 8-methyl-3-oxo-nonanoyl-ACP ⇌ NADP + 8-methyl-3-hydroxy-nonanoyl-ACP  (cytosol)
   Genes: peg.2967 or peg.4784

600. 8-methyl-3-hydroxy-nonanoyl-ACP hydro-lyase (rxn05419), EC 4.2.1.0
   8-methyl-3-hydroxy-nonanoyl-ACP ⇌ H2O + 8-methyl-trans-non-2-enoyl-ACP  (cytosol)
   Genes: peg.3645

601. 8-methyl-trans-non-2-enoyl-ACP:NAD+ oxidoreductase (A-specific) (rxn05447), EC 1.3.1.0
   NADH + H+ + 8-methyl-trans-non-2-enoyl-ACP → NAD + 8-methyl-nonanoyl-ACP  (cytosol)
   Genes: peg.1807

602. 8-methyl-nonanoyl-ACP:malonyl-[acyl-carrier-protein] C-acyltransferase (decarboxylating) (rxn05421), EC 2.3.1.0
   H+ + Malonyl-acyl-carrierprotein- + 8-methyl-nonanoyl-ACP → CO2 + ACP + 10-methyl-3-oxo-undecanoyl-ACP  (cytosol)
   Genes: peg.2965

603. 10-methyl-3-oxo-undecanoyl-ACP:NADP+ oxidoreductase (rxn05422), EC 1.1.1.0
   NADPH + H+ + 10-methyl-3-oxo-undecanoyl-ACP ⇌ NADP + 10-methyl-3-hydroxy-undecanoyl-ACP  (cytosol)
   Genes: peg.2967 or peg.4784

604. 10-methyl-3-hydroxy-undecanoyl-ACP hydro-lyase (rxn05423), EC 4.2.1.0
   10-methyl-3-hydroxy-undecanoyl-ACP ⇌ H2O + 10-methyl-trans-undec-2-enoyl-ACP  (cytosol)
   Genes: peg.3645

605. 10-methyl-trans-undec-2-enoyl-ACP:NAD+ oxidoreductase (A-specific) (rxn05448), EC 1.3.1.0
   NADH + H+ + 10-methyl-trans-undec-2-enoyl-ACP → NAD + 10-methyl-undecanoyl-ACP  (cytosol)
   Genes: peg.1807

606. 10-methyl-undecanoyl-ACP:malonyl-[acyl-carrier-protein] C-acyltransferase (decarboxylating) (rxn05425), EC 2.3.1.0
   H+ + Malonyl-acyl-carrierprotein- + 10-methyl-undecanoyl-ACP → CO2 + ACP + 12-methyl-3-oxo-tridecanoyl-ACP  (cytosol)
   Genes: peg.2965

607. 12-methyl-3-oxo-tridecanoyl-ACP:NADP+ oxidoreductase (rxn05426), EC 1.1.1.0
   NADPH + H+ + 12-methyl-3-oxo-tridecanoyl-ACP ⇌ NADP + 12-methyl-3-hydroxy-tridecanoyl-ACP  (cytosol)
   Genes: peg.2967 or peg.4784

608. 12-methyl-3-hydroxy-tridecanoyl-ACP hydro-lyase (rxn05427), EC 4.2.1.0
   12-methyl-3-hydroxy-tridecanoyl-ACP ⇌ H2O + 12-methyl-trans-tridec-2-enoyl-ACP  (cytosol)
   Genes: peg.3645

609. 12-methyl-trans-tridec-2-enoyl-ACP:NAD+ oxidoreductase (A-specific) (rxn05449), EC 1.3.1.0
   NADH + H+ + 12-methyl-trans-tridec-2-enoyl-ACP → NAD + 12-methyl-tridecanoyl-ACP  (cytosol)
   Genes: peg.1807

610. 12-methyl-tridecanoyl-ACP:malonyl-[acyl-carrier-protein] C-acyltransferase (decarboxylating) (rxn05429), EC 2.3.1.0
   H+ + Malonyl-acyl-carrierprotein- + 12-methyl-tridecanoyl-ACP → CO2 + ACP + 14-methyl-3-oxo-pentadecanoyl-ACP  (cytosol)
   Genes: peg.2965

611. 14-methyl-3-oxo-pentadecanoyl-ACP:NADP+ oxidoreductase (rxn05430), EC 1.1.1.0
   NADPH + H+ + 14-methyl-3-oxo-pentadecanoyl-ACP ⇌ NADP + 14-methyl-3-hydroxy-pentadecanoyl-ACP  (cytosol)
   Genes: peg.2967 or peg.4784

612. 14-methyl-3-hydroxy-pentadecanoyl-ACP hydro-lyase (rxn05431), EC 4.2.1.0
   14-methyl-3-hydroxy-pentadecanoyl-ACP ⇌ H2O + 14-methyl-trans-pentadec-2-enoyl-ACP  (cytosol)
   Genes: peg.3645

613. 14-methyl-trans-pentadec-2-enoyl-ACP:NAD+ oxidoreductase (A-specific) (rxn05450), EC 1.3.1.0
   NADH + H+ + 14-methyl-trans-pentadec-2-enoyl-ACP → NAD + 14-methyl-pentadecanoyl-ACP  (cytosol)
   Genes: peg.1807

614. Indole-3-acetamide amidohydrolase (rxn02222), EC 3.5.1.4
   H2O + Indole-3-acetamide → NH3 + Indoleacetate  (cytosol)
   Genes: peg.3366 or peg.3598

615. FACOAL170(ISO) (rxn05252), EC 6.2.1.3
   ATP + CoA + H+ + fa11 → PPi + AMP + fa11coa  (cytosol)
   Genes: peg.1618 or peg.2557 or (peg.3299 and peg.3300) or peg.3859

616. Ammonia transport via diffusion (rxn05466)
   NH3 [extracellular] ⇌ NH3 [cytosol]
   Genes: peg.5284

617. Heme O synthase (rxn08707), EC 2.5.1.-
   H2O + Heme + Farnesyldiphosphate ⇌ PPi + hemeO  (cytosol)
   Genes: peg.113 or peg.1322

618. Dipeptide transport via ABC system (met-ala) (rxn05536), EC 3.A.1.5.-
   H2O [cytosol] + ATP [cytosol] + met-L-ala-L [extracellular] → ADP [cytosol] + Phosphate [cytosol] + H+ [cytosol] + met-L-ala-L [cytosol]
   Genes: peg.1810 or (peg.4496 and peg.4497) or (peg.4500 and peg.4502 and peg.4503 and peg.4504 and peg.4505 and peg.4506) or peg.5314

619. L-Valine-ABC transport (rxn05168), EC 3.6.3.22
   H2O [cytosol] + ATP [cytosol] + L-Valine [extracellular] → ADP [cytosol] + Phosphate [cytosol] + H+ [cytosol] + L-Valine [cytosol]
   Genes: peg.4906 and peg.4907 and peg.4908 and peg.4909 and peg.4910

620. L-valine transport in via proton symport (rxn05669)
   H+ [extracellular] + L-Valine [extracellular] ⇌ H+ [cytosol] + L-Valine [cytosol]
   Genes: peg.1591 or peg.1971

621. Sarcosine:oxygen oxidoreductase (demethylating) (rxn00433), EC 1.5.3.1
   H2O + O2 + Sarcosine → H2O2 + Glycine + Formaldehyde  (cytosol)
   Genes: peg.1489 or (peg.5413 and peg.5415 and peg.5416)

622. Dipeptide transport via ABC system (ala-leu) (rxn05544), EC 3.6.3.23, 3.A.1.5.-
   H2O [cytosol] + ATP [cytosol] + Ala-Leu [extracellular] → ADP [cytosol] + Phosphate [cytosol] + H+ [cytosol] + Ala-Leu [cytosol]
   Genes: peg.1810 or (peg.4496 and peg.4497) or (peg.4500 and peg.4502 and peg.4503 and peg.4504 and peg.4505 and peg.4506) or peg.5314

623. Deoxyribose transport via ABC system (rxn05549), EC 3.6.3.17
   H2O [cytosol] + ATP [cytosol] + Thyminose [extracellular] → ADP [cytosol] + Phosphate [cytosol] + H+ [cytosol] + Thyminose [cytosol]
   Genes: peg.1946 and peg.1947 and peg.1948

624. Betaine-ABC transport (rxn05181), EC 3.A.1.12.-
   H2O [cytosol] + ATP [cytosol] + BET [extracellular] → ADP [cytosol] + Phosphate [cytosol] + H+ [cytosol] + BET [cytosol]
   Genes: peg.30 or (peg.5373 and peg.5374 and peg.5375)

625. magnesium transport in/out via permease (no H+) (rxn05616), EC 1.A.35.-.-
   Mg [extracellular] → Mg [cytosol]
   Genes: peg.5265

626. 2,3-Dihydroxy-3-methylbutanoate:NADP+ oxidoreductase (isomerizing) (rxn02186), EC 1.1.1.86
   NADPH + H+ + ALCTT ⇌ NADP + 2,3-Dihydroxy-isovalerate  (cytosol)
   Genes: peg.4692

627. Gly-Cys ABC transporters (rxn12848), EC 3.A.1.5.-
   H2O [cytosol] + ATP [cytosol] + Gly-Cys [extracellular] → ADP [cytosol] + Phosphate [cytosol] + Gly-Cys [cytosol]
   Genes: peg.1810 or (peg.4496 and peg.4497) or (peg.4500 and peg.4502 and peg.4503 and peg.4504 and peg.4505 and peg.4506) or peg.5314

628. NAD(P) transhydrogenase (rxn10125), EC 1.6.1.1
   NADH [cytosol] + NADP [cytosol] + 2 H+ [extracellular] ⇌ NAD [cytosol] + NADPH [cytosol] + 2 H+ [cytosol]
   Genes: (peg.195 and peg.196 and peg.197) or peg.2991

629. L-methionine R-oxide transport via ABC system (rxn05614)
   H2O [cytosol] + ATP [cytosol] + L-methionine R-oxide [extracellular] → ADP [cytosol] + Phosphate [cytosol] + H+ [cytosol] + L-methionine R-oxide [cytosol]
   Genes: peg.3930 or (peg.5500 and peg.5501 and peg.5502)

630. choline transport via proton symport (rxn09692)
   H+ [extracellular] + Choline [extracellular] → H+ [cytosol] + Choline [cytosol]
   Genes: peg.3932 or peg.5288 or peg.5372

631. L-Leucine-ABC transport (rxn05161), EC 3.6.3.22
   H2O [cytosol] + ATP [cytosol] + L-Leucine [extracellular] → ADP [cytosol] + Phosphate [cytosol] + H+ [cytosol] + L-Leucine [cytosol]
   Genes: peg.4906 and peg.4907 and peg.4908 and peg.4909 and peg.4910

632. ATP:lipoate adenylyltransferase (rxn07584), EC 2.7.7.63
   ATP + H+ + Lipoate ⇌ PPi + Lipoyl-AMP  (cytosol)
   Genes: peg.4286

633. Hypoxanthine ion-coupled transport (rxn05201)
   H+ [extracellular] + HYXN [extracellular] ⇌ H+ [cytosol] + HYXN [cytosol]
   Genes: peg.1520 or peg.4717

634. Xanthine:NAD+ oxidoreductase (rxn01297), EC 1.17.1.4
   H2O + NAD + HYXN ⇌ NADH + H+ + XAN  (cytosol)
   Genes: (peg.1524 and peg.1525) or (peg.1931 and peg.1932 and peg.1933)

635. Xanthine ion-coupled transport (rxn05202), EC 2.A.40.-.-
   H+ [extracellular] + XAN [extracellular] ⇌ H+ [cytosol] + XAN [cytosol]
   Genes: peg.166

636. xanthine:NAD+ oxidoreductase (rxn01522), EC 1.17.1.4
   H2O + NAD + XAN ⇌ NADH + H+ + Urate  (cytosol)
   Genes: (peg.1524 and peg.1525) or (peg.1931 and peg.1932 and peg.1933)